# Butanoate metabolism - Psychromonas sp. GE-S-Ul-11
KEGG pathway psys00650
Organism: Psychromonas sp. GE-S-Ul-11 (Prokaryotes > Bacteria > other Gammaproteobacteria > Psychromonas)
Projected from a reference pathway through KEGG orthologs, so not all of it need apply to this organism.
Only part of this genome's gene assignments is listed here.
Class: Metabolism > Carbohydrate metabolism

Reactions:
Succinate <=> Fumarate. Quinone + Succinate <=> Hydroquinone + Fumarate (R02164, EC 1.3.5.1). Catalysed by succinate dehydrogenase flavoprotein subunit: sdhA (ACJ3XG_16770).
Pyruvate => Acetyl-CoA. Acetyl-CoA + Formate <=> CoA + Pyruvate (R00212, EC 2.3.1.54). Catalysed by formate C-acetyltransferase: pflB (ACJ3XG_11095).
Butanal => Butanoyl-CoA. Butanal + CoA + NAD+ <=> Butanoyl-CoA + NADH + H+ (R01172, EC 1.2.1.10). Catalysed by acetaldehyde dehydrogenase / alcohol dehydrogenase: adhE (ACJ3XG_11050).
